A KEGG organism pathway
Organism: Mycobacterium liflandii (Prokaryotes > Bacteria > Actinomycetota > Mycobacterium) (part 2 of 3)
Genes are placed on KEGG's reference pathway by orthology. The organism may not use every step.

Reaction sequence 19
Step 9: Demethylmenaquinol <=> Menaquinol. Demethylmenaquinol + S-Adenosyl-L-methionine <=> Menaquinol + S-Adenosyl-L-homocysteine (R09736, EC 2.1.1.163). Catalysed by demethylmenaquinone methyltransferase / 2-methoxy-6-polyprenyl-1,4-benzoquinol methylase: menH (MULP_00935).

Reaction sequence 20
Step 1: Chorismate <=> Anthranilate. Chorismate + Ammonia <=> Anthranilate + Pyruvate + H2O (R00985, EC 4.1.3.27). Catalysed by anthranilate synthase component I: trpE (MULP_03207). Alternatively: Chorismate + L-Glutamine <=> Anthranilate + Pyruvate + L-Glutamate (R00986, EC 4.1.3.27). Catalysed by anthranilate synthase component I: trpE.
Step 2: Anthranilate <=> N-(5-Phospho-D-ribosyl)anthranilate. N-(5-Phospho-D-ribosyl)anthranilate + Diphosphate <=> Anthranilate + 5-Phospho-alpha-D-ribose 1-diphosphate (R01073, EC 2.4.2.18). Catalysed by anthranilate phosphoribosyltransferase: trpD (MULP_03467).
Step 3: N-(5-Phospho-D-ribosyl)anthranilate <=> 1-(2-Carboxyphenylamino)-1-deoxy-D-ribulose 5-phosphate (R03509, EC 5.3.1.24). Catalysed by phosphoribosyl isomerase A: hisA.
Step 4: 1-(2-Carboxyphenylamino)-1-deoxy-D-ribulose 5-phosphate <=> Indoleglycerol phosphate. 1-(2-Carboxyphenylamino)-1-deoxy-D-ribulose 5-phosphate <=> Indoleglycerol phosphate + CO2 + H2O (R03508, EC 4.1.1.48). Catalysed by indole-3-glycerol phosphate synthase: trpC (MULP_03205).
Step 5: Indoleglycerol phosphate <=> L-Tryptophan. L-Serine + Indoleglycerol phosphate <=> L-Tryptophan + D-Glyceraldehyde 3-phosphate + H2O (R02722, EC 4.2.1.20). Catalysed by tryptophan synthase alpha chain: trpA (MULP_03203); tryptophan synthase beta chain: trpB (MULP_03204).

Reaction sequence 21 (genes listed for only part of it)
Step 1: Phosphoenolpyruvate + D-Erythrose 4-phosphate <=> 2-Dehydro-3-deoxy-D-arabino-heptonate 7-phosphate. Reaction R01826. No gene is listed for this step.
Step 2: 2-Dehydro-3-deoxy-D-arabino-heptonate 7-phosphate <=> 3-Dehydroquinate. 2-Dehydro-3-deoxy-D-arabino-heptonate 7-phosphate <=> 3-Dehydroquinate + Orthophosphate (R03083, EC 4.2.3.4). Catalysed by 3-dehydroquinate synthase: aroB (MULP_02989), aroB_2 (MULP_03291).
Step 3: 3-Dehydroquinate <=> 3-Dehydroshikimate. 3-Dehydroquinate <=> 3-Dehydroshikimate + H2O (R03084, EC 4.2.1.10). Catalysed by 3-dehydroquinate dehydratase II: aroD (MULP_02988).
Step 4: 3-Dehydroshikimate <=> Shikimate. Reaction R02413. No gene is listed for this step.
Step 5: Shikimate <=> Shikimate 3-phosphate. ATP + Shikimate <=> ADP + Shikimate 3-phosphate (R02412, EC 2.7.1.71). Catalysed by shikimate kinase: aroK (MULP_02990).
Step 6: Shikimate 3-phosphate <=> 5-O-(1-Carboxyvinyl)-3-phosphoshikimate. Phosphoenolpyruvate + Shikimate 3-phosphate <=> Orthophosphate + 5-O-(1-Carboxyvinyl)-3-phosphoshikimate (R03460, EC 2.5.1.19). Catalysed by 3-phosphoshikimate 1-carboxyvinyltransferase: aroA (MULP_01488).
Step 7: 5-O-(1-Carboxyvinyl)-3-phosphoshikimate <=> Chorismate. 5-O-(1-Carboxyvinyl)-3-phosphoshikimate <=> Chorismate + Orthophosphate (R01714, EC 4.2.3.5). Catalysed by chorismate synthase: aroF (MULP_02991).

Reaction sequence 22 (genes listed for only part of it)
Step 1: D-Glucose 1-phosphate <=> ADP-glucose. ATP + D-Glucose 1-phosphate <=> Diphosphate + ADP-glucose (R00948, EC 2.7.7.27). Catalysed by glucose-1-phosphate adenylyltransferase: glgC (MULP_04398).
Step 2: ADP-glucose <=> Amylose. Reaction R02421. No gene is listed for this step.
Step 3: Amylose <=> Starch (R02110, EC 2.4.1.18). Catalysed by 1,4-alpha-glucan branching enzyme: glgB (MULP_04238); 1,4-alpha-glucan branching enzyme: MULP_01836.
Step 4: Starch <=> Maltodextrin. Starch + n H2O <=> (n+1) Maltodextrin (R11261, EC 3.2.1.68). Catalysed by isoamylase: treX (MULP_03243).
Step 5: Maltodextrin <=> 1-alpha-D-[(1->4)-alpha-D-Glucosyl](n-1)-alpha-D-glucopyranoside (R01824, EC 5.4.99.15). Catalysed by (1->4)-alpha-D-glucan 1-alpha-D-glucosylmutase: treY (MULP_03244).
Step 6: 1-alpha-D-[(1->4)-alpha-D-Glucosyl](n-1)-alpha-D-glucopyranoside <=> alpha,alpha-Trehalose. 1-alpha-D-[(1->4)-alpha-D-Glucosyl](n-1)-alpha-D-glucopyranoside + H2O <=> alpha,alpha-Trehalose + Maltodextrin (R11256, EC 3.2.1.141). Catalysed by maltooligosyltrehalose trehalohydrolase: treZ (MULP_03245).

Reaction sequence 23
Step 1: Chorismate <=> Prephenate (R01715, EC 5.4.99.5). Catalysed by chorismate mutase: MULP_02531, MULP_04772.
Step 2: Prephenate <=> Phenylpyruvate. Prephenate <=> Phenylpyruvate + H2O + CO2 (R01373, EC 4.2.1.51). Catalysed by prephenate dehydratase: pheA (MULP_05669).
Step 3: Phenylpyruvate <=> L-Phenylalanine. L-Phenylalanine + 2-Oxoglutarate <=> Phenylpyruvate + L-Glutamate (R00694, EC 2.6.1.9). Catalysed by histidinol-phosphate aminotransferase: hisC, cobC, hisC2.

Further reactions
  OPC8-CoA <=> trans-2-Enoyl-OPC8-CoA. OPC8-CoA + FAD <=> trans-2-Enoyl-OPC8-CoA + FADH2 (R07888, EC 1.3.3.6). Catalysed by acyl-CoA oxidase: MULP_03874.
  3-Oxo-OPC8-CoA <=> OPC6-CoA. OPC6-CoA + Acetyl-CoA <=> CoA + 3-Oxo-OPC8-CoA (R07891, EC 2.3.1.16). Catalysed by acetyl-CoA acyltransferase: fadA5, fadA6_1, ltp1_1, fadA6_4, ltp1, fadA6_3, fadA6_2, MULP_05018.
  OPC6-CoA <=> trans-2-Enoyl-OPC6-CoA. OPC6-CoA + FAD <=> trans-2-Enoyl-OPC6-CoA + FADH2 (R07892, EC 1.3.3.6). Catalysed by acyl-CoA oxidase: MULP_03874.
  3-Oxo-OPC6-CoA <=> OPC4-CoA. OPC4-CoA + Acetyl-CoA <=> CoA + 3-Oxo-OPC6-CoA (R07895, EC 2.3.1.16). Catalysed by acetyl-CoA acyltransferase: fadA5, fadA6_1, ltp1_1, fadA6_4, ltp1, fadA6_3, fadA6_2, MULP_05018.
  OPC4-CoA <=> trans-2-Enoyl-OPC4-CoA. OPC4-CoA + FAD <=> trans-2-Enoyl-OPC4-CoA + FADH2 (R07896, EC 1.3.3.6). Catalysed by acyl-CoA oxidase: MULP_03874.
  3-Oxo-OPC4-CoA <=> (+)-7-Isojasmonic acid CoA. (+)-7-Isojasmonic acid CoA + Acetyl-CoA <=> CoA + 3-Oxo-OPC4-CoA (R07899, EC 2.3.1.16). Catalysed by acetyl-CoA acyltransferase: fadA5, fadA6_1, ltp1_1, fadA6_4, ltp1, fadA6_3, fadA6_2, MULP_05018.
  2,3-Dimethyl-5-phytylquinol <=> gamma-Tocopherol (R07502, EC 5.5.1.24). Catalysed by tocopherol cyclase: MULP_03697.
  2-Methyl-6-phytylquinol <=> delta-Tocopherol (R07503, EC 5.5.1.24). Catalysed by tocopherol cyclase: MULP_03697.
  6-Geranylgeranyl-2,3-dimethylbenzene-1,4-diol <=> gamma-Tocotrienol. gamma-Tocotrienol <=> 6-Geranylgeranyl-2,3-dimethylbenzene-1,4-diol (R10624, EC 5.5.1.24). Catalysed by tocopherol cyclase: MULP_03697.
  6-Geranylgeranyl-2-methylbenzene-1,4-diol <=> delta-Tocotrienol. delta-Tocotrienol <=> 6-Geranylgeranyl-2-methylbenzene-1,4-diol (R10623, EC 5.5.1.24). Catalysed by tocopherol cyclase: MULP_03697.
  2-Phosphoglycolate <=> Glycolate. 2-Phosphoglycolate + H2O <=> Glycolate + Orthophosphate (R01334, EC 3.1.3.18). Catalysed by phosphoglycolate phosphatase: MULP_03542.
  Glycolate + Oxygen <=> Glyoxylate + Hydrogen peroxide (R00475, EC 1.1.3.15). Catalysed by glycolate dehydrogenase FAD-linked subunit: MULP_03677, MULP_04355.
  Hydrogen peroxide <=> Oxygen. 2 Hydrogen peroxide <=> Oxygen + 2 H2O (R00009, EC 1.11.1.6). Catalysed by catalase: katE (MULP_00992), MULP_02240, katE_2 (MULP_05494).
  Glycine <=> L-Serine. 5,10-Methylenetetrahydrofolate + Glycine + H2O <=> Tetrahydrofolate + L-Serine (R00945, EC 2.1.2.1). Catalysed by glycine hydroxymethyltransferase: glyA2 (MULP_00181), glyA1 (MULP_04590).
  Glycine <=> Ammonia. Glycine + Tetrahydrofolate + NAD+ <=> 5,10-Methylenetetrahydrofolate + Ammonia + CO2 + NADH + H+ (R01221, EC 1.4.1.27). Catalysed by glycine cleavage system P protein (glycine dehydrogenase): gcvB_1 (MULP_00184), gcvB (MULP_02456); dihydrolipoyl dehydrogenase: lpd (MULP_00791); glycine cleavage system T protein (aminomethyltransferase): gcvT_1 (MULP_00183), gcvT (MULP_03488); glycine cleavage system H protein: gcvH_1 (MULP_00182), gcvH (MULP_02451).
  Chorismate <=> 4-Hydroxybenzoate. 4-Hydroxybenzoate + Pyruvate <=> Chorismate (R01302, EC 4.1.3.40). Catalysed by chorismate lyase: MULP_01915.
  2-Methoxy-6-all-trans-polyprenyl-1,4-benzoquinol <=> 5-Methoxy-2-methyl-3-(all-trans-polyprenyl)benzene-1,4-diol. S-Adenosyl-L-methionine + 2-Methoxy-6-all-trans-polyprenyl-1,4-benzoquinol <=> S-Adenosyl-L-homocysteine + 5-Methoxy-2-methyl-3-(all-trans-polyprenyl)benzene-1,4-diol (R09737, EC 2.1.1.201). Catalysed by demethylmenaquinone methyltransferase / 2-methoxy-6-polyprenyl-1,4-benzoquinol methylase: menH.
  D-Fructose 6-phosphate <=> D-Mannose 6-phosphate. D-Mannose 6-phosphate <=> D-Fructose 6-phosphate (R00772, EC 5.3.1.8). Catalysed by mannose-6-phosphate isomerase: manA (MULP_01447).
  D-Mannose 6-phosphate <=> D-Mannose 1-phosphate (R01818, EC 5.4.2.8). Catalysed by phosphomannomutase: pmmB (MULP_01373), pmmA (MULP_01445).
  D-Mannose 1-phosphate <=> GDP-mannose. GTP + D-Mannose 1-phosphate <=> Diphosphate + GDP-mannose (R00885, EC 2.7.7.13). Catalysed by mannose-1-phosphate guanylyltransferase: manB (MULP_01438).
  Indoleglycerol phosphate <=> Indole. Indoleglycerol phosphate <=> Indole + D-Glyceraldehyde 3-phosphate (R02340, EC 4.2.1.20). Catalysed by tryptophan synthase alpha chain: trpA; tryptophan synthase beta chain: trpB.
  L-Methionine <=> S-Adenosyl-L-methionine. Orthophosphate + Diphosphate + S-Adenosyl-L-methionine <=> ATP + L-Methionine + H2O (R00177, EC 2.5.1.6). Catalysed by S-adenosylmethionine synthetase: metK (MULP_02960).
  L-4-Hydroxyphenylglycine + L-Arginine + L-Serine <=> Nocardicin G. 5 ATP + 3 L-4-Hydroxyphenylglycine + L-Arginine + L-Serine + H2O <=> 5 AMP + 5 Diphosphate + Nocardicin G + L-4-Hydroxyphenylglycyl-L-arginine (R10880). Catalysed by MbtH protein: mbtH_1 (MULP_03945).
  Fe-coproporphyrin III <=> Heme. Fe-coproporphyrin III + 2 Hydrogen peroxide <=> Heme + 2 CO2 + 4 H2O (R11522, EC 1.3.98.5). Catalysed by hydrogen peroxide-dependent heme synthase: MULP_02214.
  L-Arogenate <=> L-Phenylalanine. L-Arogenate <=> L-Phenylalanine + H2O + CO2 (R00691, EC 4.2.1.51). Catalysed by prephenate dehydratase: pheA.
  Acyl-carrier protein + Malonyl-CoA <=> Malonyl-[acyl-carrier protein]. Malonyl-CoA + Acyl-carrier protein <=> CoA + Malonyl-[acyl-carrier protein] (R01626, EC 2.3.1.39). Catalysed by [acyl-carrier-protein] S-malonyltransferase: fabD2 (MULP_01105), fabD (MULP_03597).
  Links Long-chain acyl-[acyl-carrier protein] + Malonyl-[acyl-carrier protein] and Acyl-carrier protein + Long-chain 3-oxoacyl-[acyl-carrier protein]. Long-chain acyl-[acyl-carrier protein] + Malonyl-[acyl-carrier protein] <=> Long-chain 3-oxoacyl-[acyl-carrier protein] + CO2 + Acyl-carrier protein (R13258, EC 2.3.1.293). Catalysed by meromycolic acid 3-oxoacyl-[acyl-carrier protein] synthase I: kasA (MULP_03599).
  Links Very-long-chain acyl-[acyl-carrier protein] + Malonyl-[acyl-carrier protein] and Acyl-carrier protein + Very-long-chain 3-oxoacyl-[acyl-carrier protein]. Very-long-chain acyl-[acyl-carrier protein] + Malonyl-[acyl-carrier protein] <=> Very-long-chain 3-oxoacyl-[acyl-carrier protein] + CO2 + Acyl-carrier protein (R13262, EC 2.3.1.293). Catalysed by meromycolic acid 3-oxoacyl-[acyl-carrier protein] synthase I: kasA.
  Ultra-long-chain mono-unsaturated acyl-[acyl-carrier protein] + Malonyl-[acyl-carrier protein] <=> Ultra-long-chain mono-unsaturated 3-oxo-fatty acyl-[acyl-carrier protein]. Ultra-long-chain mono-unsaturated acyl-[acyl-carrier protein] + Malonyl-[acyl-carrier protein] <=> Ultra-long-chain mono-unsaturated 3-oxo-fatty acyl-[acyl-carrier protein] + CO2 + Acyl-carrier protein (R13266, EC 2.3.1.293). Catalysed by meromycolic acid 3-oxoacyl-[acyl-carrier protein] synthase I: kasA.
  Ultra-long-chain mono-unsaturated 3-oxo-fatty acyl-[acyl-carrier protein] <=> Ultra-long-chain mono-unsaturated (3R)-3-hydroxyacyl-[acyl-carrier protein]. Ultra-long-chain mono-unsaturated (3R)-3-hydroxyacyl-[acyl-carrier protein] + NADP+ <=> Ultra-long-chain mono-unsaturated 3-oxo-fatty acyl-[acyl-carrier protein] + NADPH + H+ (R13267, EC 1.1.1.-). Catalysed by meromycolic acid 3-oxoacyl-[acyl-carrier protein] reductase: fabG (MULP_03319).
  Ultra-long-chain mono-unsaturated (3R)-3-hydroxyacyl-[acyl-carrier protein] <=> Ultra-long-chain mono-unsaturated trans-2-enoyl-[acyl-carrier protein]. Ultra-long-chain mono-unsaturated (3R)-3-hydroxyacyl-[acyl-carrier protein] <=> Ultra-long-chain mono-unsaturated trans-2-enoyl-[acyl-carrier protein] + H2O (R13268, EC 4.2.1.-). Catalysed by meromycolic acid (3R)-3-hydroxyacyl-[acyl-carrier protein] dehydratase HadAB: MULP_00089.
  Ultra-long-chain mono-unsaturated trans-2-enoyl-[acyl-carrier protein] <=> Ultra-long-chain mono-unsaturated acyl-[acyl-carrier protein]. Ultra-long-chain mono-unsaturated acyl-[acyl-carrier protein] + NAD+ <=> Ultra-long-chain mono-unsaturated trans-2-enoyl-[acyl-carrier protein] + NADH + H+ (R13269, EC 1.3.1.118). Catalysed by meromycolic acid enoyl-[acyl-carrier protein] reductase: inhA (MULP_03318).
  Ultra-long-chain di-unsaturated acyl-[acyl-carrier protein] + Malonyl-[acyl-carrier protein] <=> Ultra-long-chain di-unsaturated 3-oxo-fatty acyl-[acyl-carrier protein]. Ultra-long-chain di-unsaturated acyl-[acyl-carrier protein] + Malonyl-[acyl-carrier protein] <=> Ultra-long-chain di-unsaturated 3-oxo-fatty acyl-[acyl-carrier protein] + CO2 + Acyl-carrier protein (R13270, EC 2.3.1.294). Catalysed by meromycolic acid 3-oxoacyl-[acyl-carrier protein] synthase II: kasB (MULP_03600).
  Ultra-long-chain di-unsaturated 3-oxo-fatty acyl-[acyl-carrier protein] <=> Ultra-long-chain di-unsaturated (3R)-3-hydroxyacyl-[acyl-carrier protein]. Ultra-long-chain di-unsaturated (3R)-3-hydroxyacyl-[acyl-carrier protein] + NADP+ <=> Ultra-long-chain di-unsaturated 3-oxo-fatty acyl-[acyl-carrier protein] + NADPH + H+ (R13271, EC 1.1.1.-). Catalysed by meromycolic acid 3-oxoacyl-[acyl-carrier protein] reductase: fabG.
  Ultra-long-chain di-unsaturated (3R)-3-hydroxyacyl-[acyl-carrier protein] <=> Ultra-long-chain di-unsaturated trans-2-enoyl-[acyl-carrier protein]. Ultra-long-chain di-unsaturated (3R)-3-hydroxyacyl-[acyl-carrier protein] <=> Ultra-long-chain di-unsaturated trans-2-enoyl-[acyl-carrier protein] + H2O (R13272, EC 4.2.1.-). Catalysed by meromycolic acid (3R)-3-hydroxyacyl-[acyl-carrier protein] dehydratase HadD: MULP_00852.
  Ultra-long-chain di-unsaturated trans-2-enoyl-[acyl-carrier protein] <=> Ultra-long-chain di-unsaturated acyl-[acyl-carrier protein]. Ultra-long-chain di-unsaturated acyl-[acyl-carrier protein] + NAD+ <=> Ultra-long-chain di-unsaturated trans-2-enoyl-[acyl-carrier protein] + NADH + H+ (R13273, EC 1.3.1.118). Catalysed by meromycolic acid enoyl-[acyl-carrier protein] reductase: inhA.
  Acetyl-CoA <=> Malonyl-CoA. ATP + Acetyl-CoA + HCO3- <=> ADP + Orthophosphate + Malonyl-CoA (R00742, EC 6.4.1.2). Catalysed by acetyl-CoA/propionyl-CoA/long-chain acyl-CoA carboxylase, biotin carboxylase, biotin carboxyl carrier protein: accA3 (MULP_01411); acetyl-CoA/propionyl-CoA carboxylase carboxyl transferase subunit: accD6 (MULP_03601).
  Acetaldehyde <=> Acetate. Acetaldehyde + NAD+ + H2O <=> Acetate + NADH + H+ (R00710, EC 1.2.1.3). Catalysed by aldehyde dehydrogenase (NAD+): MULP_00337, MULP_00467, MULP_02641, MULP_04137, aldA_2 (MULP_04523), MULP_04936, aldA (MULP_05171).
  Acetate <=> Acetyl-CoA. ATP + Acetate + CoA <=> AMP + Diphosphate + Acetyl-CoA (R00235, EC 6.2.1.1). Catalysed by acetyl-CoA synthetase: acs_1 (MULP_03738), acs (MULP_05431).
  Propanoyl-CoA + Acetyl-CoA <=> 2-Methylacetoacetyl-CoA. Propanoyl-CoA + Acetyl-CoA <=> CoA + 2-Methylacetoacetyl-CoA (R00927, EC 2.3.1.16). Catalysed by acetyl-CoA acyltransferase: fadA5, fadA6_1, ltp1_1, fadA6_4, ltp1, fadA6_3, fadA6_2, MULP_05018.
  Acetaldehyde <=> Acetate. Acetaldehyde + NADP+ + H2O <=> Acetate + NADPH + H+ (R00711, EC 1.2.1.-). Catalysed by aldehyde dehydrogenase: MULP_05153.
  Malonyl-CoA <=> Dodecanoyl-[acyl-carrier protein]. Malonyl-CoA + Acetyl-CoA <=> Dodecanoyl-[acyl-carrier protein] (R11671). Catalysed by 3-oxoacyl-[acyl-carrier protein] reductase: fabG4 (MULP_00504), MULP_01700, MULP_02370, MULP_04198, MULP_04984, MULP_05306, MULP_05580; [acyl-carrier-protein] S-malonyltransferase: fabD2, fabD.
  Pyruvate <=> Phosphoenolpyruvate. ATP + Pyruvate + H2O <=> AMP + Phosphoenolpyruvate + Orthophosphate (R00199, EC 2.7.9.2). Catalysed by pyruvate, water dikinase: MULP_03674.
  Pyruvate <=> Phosphoenolpyruvate. ATP + Pyruvate <=> ADP + Phosphoenolpyruvate (R00200, EC 2.7.1.40). Catalysed by pyruvate kinase: pykA (MULP_03197).
  Pyruvate <=> Acetyl-CoA. Pyruvate + CoA + NAD+ <=> Acetyl-CoA + CO2 + NADH + H+ (R00209, EC 1.2.1.104). Catalysed by pyruvate dehydrogenase E1 component subunit alpha: MULP_03739; pyruvate dehydrogenase E1 component subunit beta: MULP_03740; pyruvate dehydrogenase E1 component: aceE (MULP_03595), aceE_1 (MULP_04211); dihydrolipoyl dehydrogenase: lpd; pyruvate dehydrogenase E2 component (dihydrolipoyllysine-residue acetyltransferase): sucB (MULP_03493), MULP_03741.
  Pyruvate <=> Acetyl-CoA. 2 Reduced ferredoxin + Acetyl-CoA + CO2 + 2 H+ <=> 2 Oxidized ferredoxin + Pyruvate + CoA (R01196, EC 1.2.7.1, 1.2.7.11). Catalysed by 2-oxoglutarate/2-oxoacid ferredoxin oxidoreductase subunit alpha: porA (MULP_04040); 2-oxoglutarate/2-oxoacid ferredoxin oxidoreductase subunit beta: porB (MULP_04039); pyruvate-ferredoxin/flavodoxin oxidoreductase: MULP_03672.
  Oxaloacetate <=> Phosphoenolpyruvate. GTP + Oxaloacetate <=> GDP + Phosphoenolpyruvate + CO2 (R00431, EC 4.1.1.32). Catalysed by phosphoenolpyruvate carboxykinase (GTP): pckG (MULP_00443).
  Oxaloacetate <=> Phosphoenolpyruvate. ITP + Oxaloacetate <=> IDP + Phosphoenolpyruvate + CO2 (R00726, EC 4.1.1.32). Catalysed by phosphoenolpyruvate carboxykinase (GTP): pckG.
  Sinapyl alcohol <=> Syringyl lignin (R03919, EC 1.11.1.21). Catalysed by catalase-peroxidase: katG (MULP_02920).
  Dopamine <=> 3,4-Dihydroxyphenylacetaldehyde. Dopamine + H2O + Oxygen <=> 3,4-Dihydroxyphenylacetaldehyde + Ammonia + Hydrogen peroxide (R04300, EC 1.4.3.4). Catalysed by monoamine oxidase: MULP_01560, aofH_1 (MULP_03628).
  L-Tyrosine <=> 3-(4-Hydroxyphenyl)pyruvate. L-Tyrosine + 2-Oxoglutarate <=> 3-(4-Hydroxyphenyl)pyruvate + L-Glutamate (R00734, EC 2.6.1.9). Catalysed by histidinol-phosphate aminotransferase: hisC, cobC, hisC2.
  Coniferyl alcohol <=> Guaiacyl lignin (R02596, EC 1.11.1.21). Catalysed by catalase-peroxidase: katG.
  4-Coumaryl alcohol <=> p-Hydroxyphenyl lignin (R04007, EC 1.11.1.21). Catalysed by catalase-peroxidase: katG.
  Isopentenyl diphosphate + Geranyl diphosphate <=> 2-cis,6-trans-Farnesyl diphosphate. Geranyl diphosphate + Isopentenyl diphosphate <=> 2-cis,6-trans-Farnesyl diphosphate + Diphosphate (R08528, EC 2.5.1.68). Catalysed by short-chain Z-isoprenyl diphosphate synthase: uppS_1 (MULP_04595).
  2-cis,6-trans-Farnesyl diphosphate <=> trans,octacis-Decaprenyl diphosphate. 2-cis,6-trans-Farnesyl diphosphate + 7 Isopentenyl diphosphate <=> trans,octacis-Decaprenyl diphosphate + 7 Diphosphate (R09244, EC 2.5.1.86). Catalysed by trans,polycis-decaprenyl diphosphate synthase: uppS (MULP_03919).
  Dimethylallyl diphosphate <=> tRNA containing 6-isopentenyladenosine. Dimethylallyl diphosphate + tRNA adenine <=> Diphosphate + tRNA containing 6-isopentenyladenosine (R01122, EC 2.5.1.75). Catalysed by tRNA dimethylallyltransferase: miaA1 (MULP_01692), miaA (MULP_02153).
  Dimethylallyl diphosphate <=> 1-Hydroxy-2-methyl-2-butenyl 4-diphosphate. Dimethylallyl diphosphate + 2 Oxidized ferredoxin + H2O <=> 1-Hydroxy-2-methyl-2-butenyl 4-diphosphate + 2 Reduced ferredoxin + 2 H+ (R08210, EC 1.17.7.4). Catalysed by 4-hydroxy-3-methylbut-2-en-1-yl diphosphate reductase: lytB2, ispH.
  Menaquinone <=> Menaquinol. Menaquinone + H+ + NADH <=> Menaquinol + NAD+ (R02964, EC 1.6.5.2). Catalysed by NAD(P)H dehydrogenase (quinone): MULP_01865.
  2,3-Dihydroxybenzoate <=> Enterochelin. 6 ATP + 3 2,3-Dihydroxybenzoate + 3 L-Serine <=> Enterochelin + 6 AMP + 6 Diphosphate (R07644, EC 6.3.2.14). Catalysed by enterobactin synthetase component D / holo-[acyl-carrier protein] synthase: pptII (MULP_02087).
  Isochorismate <=> Salicylate. Isochorismate <=> Salicylate + Pyruvate (R06602, EC 4.2.99.21). Catalysed by salicylate synthetase: mbtI (MULP_03956).
  Phylloquinol <=> Phylloquinone. Phylloquinone + NADH + H+ <=> Phylloquinol + NAD+ (R03816, EC 1.6.5.2). Catalysed by NAD(P)H dehydrogenase (quinone): MULP_01865.
  (S)-2-Acetolactate <=> (R)-Acetoin. (S)-2-Acetolactate <=> (R)-Acetoin + CO2 (R02948, EC 4.1.1.5). Catalysed by acetolactate decarboxylase: MULP_01625.
  Diacetyl <=> (S)-Acetoin. Diacetyl + NADH + H+ <=> (S)-Acetoin + NAD+ (R09078, EC 1.1.1.304). Catalysed by meso-butanediol dehydrogenase / (S,S)-butanediol dehydrogenase / diacetyl reductase: MULP_02323.
  L-Valine <=> 3-Methyl-2-oxobutanoic acid. L-Valine + Pyruvate <=> 3-Methyl-2-oxobutanoic acid + L-Alanine (R01215, EC 2.6.1.66). Catalysed by alanine-synthesizing transaminase: aspC (MULP_00603).
  2-Oxoglutarate <=> Succinyl-CoA. 2 Reduced ferredoxin + Succinyl-CoA + CO2 + 2 H+ <=> 2 Oxidized ferredoxin + 2-Oxoglutarate + CoA (R01197, EC 1.2.7.11, 1.2.7.3). Catalysed by 2-oxoglutarate/2-oxoacid ferredoxin oxidoreductase subunit alpha: porA; 2-oxoglutarate/2-oxoacid ferredoxin oxidoreductase subunit beta: porB.
  2-Oxoglutarate <=> Succinyl-CoA. 2-Oxoglutarate + CoA + NAD+ <=> Succinyl-CoA + CO2 + NADH + H+ (R08549, EC 1.2.1.105). Catalysed by dihydrolipoyl dehydrogenase: lpd; multifunctional 2-oxoglutarate metabolism enzyme: kgd (MULP_04368).
  L-Glutamate <=> 2-Oxoglutarate. 2 L-Glutamate + NADP+ <=> L-Glutamine + 2-Oxoglutarate + NADPH + H+ (R00114, EC 1.4.1.13). Catalysed by glutamate synthase (NADPH) large chain: gltB (MULP_05694); glutamate synthase (NADPH) small chain: gltD (MULP_05693).
  L-Glutamate <=> L-Glutamyl 5-phosphate. ATP + L-Glutamate <=> ADP + L-Glutamyl 5-phosphate (R00239, EC 2.7.2.11). Catalysed by glutamate 5-kinase: proB (MULP_04022).
  L-Glutamate <=> N-Acetyl-L-glutamate. Acetyl-CoA + L-Glutamate <=> CoA + N-Acetyl-L-glutamate (R00259, EC 2.3.1.1). Catalysed by amino-acid N-acetyltransferase: MULP_02134; glutamate N-acetyltransferase / amino-acid N-acetyltransferase: argJ (MULP_03148); N-acetylglutamate synthase: MULP_00746.
  N-Acetyl-L-glutamate <=> N-Acetyl-L-glutamate 5-phosphate. ATP + N-Acetyl-L-glutamate <=> ADP + N-Acetyl-L-glutamate 5-phosphate (R02649, EC 2.7.2.8). Catalysed by acetylglutamate kinase: argB (MULP_03147).
  L-Glutamate + L-Aspartate 4-semialdehyde <=> 2-Oxoglutarate + L-2,4-Diaminobutanoate (R06977, EC 2.6.1.76). Catalysed by diaminobutyrate-2-oxoglutarate transaminase: gabT_2 (MULP_00152).
  Links L-2,4-Diaminobutanoate and 1,3-Diaminopropane. L-2,4-Diaminobutanoate <=> 1,3-Diaminopropane + CO2 (R07650, EC 4.1.1.86). Catalysed by L-2,4-diaminobutyrate decarboxylase: MULP_00153.
  Uroporphyrinogen I <=> Coproporphyrinogen I. Uroporphyrinogen I <=> Coproporphyrinogen I + 4 CO2 (R04972, EC 4.1.1.37). Catalysed by uroporphyrinogen decarboxylase: hemE.
  Coproporphyrinogen III <=> Coproporphyrin III. Coproporphyrinogen III + 3 Oxygen <=> Coproporphyrin III + 3 Hydrogen peroxide (R04178, EC 1.3.3.15). Catalysed by protoporphyrinogen/coproporphyrinogen III oxidase: hemY.
  Protoporphyrin <=> Magnesium protoporphyrin. ATP + Protoporphyrin + Magnesium cation + H2O <=> ADP + Orthophosphate + Magnesium protoporphyrin + 2 H+ (R03877, EC 6.6.1.1). Catalysed by magnesium chelatase subunit D: MULP_02052; magnesium chelatase subunit I: MULP_04756.
  Heme <=> Heme O. Heme + H2O + trans,trans-Farnesyl diphosphate <=> Heme O + Diphosphate (R07411, EC 2.5.1.141). Catalysed by heme o synthase: ctaB (MULP_02698).
  Heme O <=> Heme A. Heme O + H2O + 2 Acceptor <=> Heme A + 2 Reduced acceptor (R07412, EC 1.17.99.9). Catalysed by heme a synthase: MULP_03352.
  3-Phospho-D-glycerate <=> 3-Phospho-D-glyceroyl phosphate. ATP + 3-Phospho-D-glycerate <=> ADP + 3-Phospho-D-glyceroyl phosphate (R01512, EC 2.7.2.3). Catalysed by phosphoglycerate kinase: pgk (MULP_02683).
  3-Phospho-D-glycerate <=> 3-Phosphonooxypyruvate. 3-Phospho-D-glycerate + NAD+ <=> 3-Phosphonooxypyruvate + NADH + H+ (R01513, EC 1.1.1.95). Catalysed by D-3-phosphoglycerate dehydrogenase / 2-oxoglutarate reductase: serA2 (MULP_01197), serA (MULP_01867).
  L-Serine <=> Pyruvate. L-Serine <=> Pyruvate + Ammonia (R00220, EC 4.3.1.17, 4.3.1.19). Catalysed by L-serine dehydratase: sdaA (MULP_00180); threonine dehydratase: ilvA (MULP_03248).
  L-Serine <=> O-Phospho-L-serine. O-Phospho-L-serine + H2O <=> L-Serine + Orthophosphate (R00582, EC 3.1.3.3). Catalysed by phosphoserine phosphatase: serB2 (MULP_01805).
  O-Phospho-L-serine <=> 3-Phosphonooxypyruvate. O-Phospho-L-serine + 2-Oxoglutarate <=> 3-Phosphonooxypyruvate + L-Glutamate (R04173, EC 2.6.1.52). Catalysed by phosphoserine aminotransferase: serC (MULP_04863).
  L-Serine <=> L-Cysteine. L-Serine + Hydrogen sulfide <=> L-Cysteine + H2O (R00891, EC 4.2.1.22). Catalysed by cystathionine beta-synthase: cbs (MULP_04605).
  L-Serine <=> L-Cystathionine. L-Serine + L-Homocysteine <=> L-Cystathionine + H2O (R01290, EC 4.2.1.22). Catalysed by cystathionine beta-synthase: cbs.
  L-Cystathionine <=> L-Homocysteine. L-Cystathionine + H2O <=> L-Homocysteine + Ammonia + Pyruvate (R01286, EC 4.4.1.13). Catalysed by cysteine-S-conjugate beta-lyase: MULP_03720.
  L-Homocysteine <=> L-Methionine. 5-Methyltetrahydrofolate + L-Homocysteine <=> Tetrahydrofolate + L-Methionine (R00946, EC 2.1.1.13). Catalysed by 5-methyltetrahydrofolate--homocysteine methyltransferase: metH (MULP_05058).
  2-(2'-Methylthio)ethylmalic acid <=> 3-(2'-Methylthio)ethylmalic acid (R08620, EC 4.2.1.170). Catalysed by 3-isopropylmalate/(R)-2-methylmalate dehydratase large subunit: leuC.
  2-Oxo-5-methylthiopentanoic acid <=> Homomethionine. 2-Oxo-5-methylthiopentanoic acid + L-Amino acid <=> Homomethionine + 2-Oxo acid (R08622, EC 2.6.1.-). Catalysed by branched-chain amino acid aminotransferase: ilvE.
  L-Homocysteine <=> L-Methionine. 5-Methyltetrahydropteroyltri-L-glutamate + L-Homocysteine <=> Tetrahydropteroyltri-L-glutamate + L-Methionine (R04405, EC 2.1.1.14). Catalysed by 5-methyltetrahydropteroyltriglutamate--homocysteine methyltransferase: metE (MULP_04531).
  D-Glycerate <=> 2-Phospho-D-glycerate. D-Glycerate + ATP <=> 2-Phospho-D-glycerate + ADP (R08572, EC 2.7.1.165). Catalysed by glycerate 2-kinase: MULP_03481.
  2-Phospho-D-glycerate <=> Phosphoenolpyruvate. 2-Phospho-D-glycerate <=> Phosphoenolpyruvate + H2O (R00658, EC 4.2.1.11). Catalysed by enolase 1/2/3: eno (MULP_04678).
  2-Phospho-D-glycerate <=> 3-Phospho-D-glycerate (R01518, EC 5.4.2.11). Catalysed by 2,3-bisphosphoglycerate-dependent phosphoglycerate mutase: gpm1 (MULP_00835).
  Ammonia <=> L-Glutamine. L-Glutamine + H2O <=> L-Glutamate + Ammonia (R00256, EC 3.5.1.2, 6.3.5.5). Catalysed by carbamoyl-phosphate synthase large subunit: carB; carbamoyl-phosphate synthase small subunit: carA; phosphoribosylformylglycinamidine synthase subunit PurQ / glutaminase: purQ (MULP_05136).
  L-Proline <=> (S)-1-Pyrroline-5-carboxylate. L-Proline + NAD+ <=> (S)-1-Pyrroline-5-carboxylate + NADH + H+ (R01248, EC 1.5.1.2). Catalysed by pyrroline-5-carboxylate reductase: proC (MULP_00847).
  L-Proline <=> (S)-1-Pyrroline-5-carboxylate. L-Proline + NADP+ <=> (S)-1-Pyrroline-5-carboxylate + NADPH + H+ (R01251, EC 1.5.1.2). Catalysed by pyrroline-5-carboxylate reductase: proC.
  L-Proline <=> (S)-1-Pyrroline-5-carboxylate. L-Proline + Quinone <=> (S)-1-Pyrroline-5-carboxylate + Hydroquinone (R01253, EC 1.5.5.2). Catalysed by proline dehydrogenase: putA (MULP_04431).
  ATP + Glycerol <=> ADP + sn-Glycerol 3-phosphate (R00847, EC 2.7.1.30). Catalysed by glycerol kinase: glpK (MULP_05485).
  Links sn-Glycerol 3-phosphate and Glycerol. sn-Glycerol 3-phosphate + H2O <=> Glycerol + Orthophosphate (R00841, EC 3.1.3.21). Catalysed by glycerol-1-phosphatase: MULP_03116.
  Links 1-Acylglycerol and Glycerol. 1-Acylglycerol + H2O <=> Glycerol + Fatty acid (R01351, EC 3.1.1.23). Catalysed by acylglycerol lipase: MULP_00415.
  Links D-Glyceraldehyde and D-Glycerate. D-Glyceraldehyde + NAD+ + H2O <=> D-Glycerate + NADH + H+ (R01752, EC 1.2.1.3). Catalysed by aldehyde dehydrogenase (NAD+): MULP_00337, MULP_00467, MULP_02641, MULP_04137, aldA_2, MULP_04936, aldA.
  Links Triacylglycerol and 1,2-Diacyl-sn-glycerol. Triacylglycerol + H2O <=> 1,2-Diacyl-sn-glycerol + Fatty acid (R02250, EC 3.1.1.3). Catalysed by triacylglycerol lipase: lipY (MULP_01676).
  Phosphatidate <=> CDP-diacylglycerol. CDP-diacylglycerol + H2O <=> CMP + Phosphatidate (R01797, EC 3.6.1.26). Catalysed by CDP-diacylglycerol pyrophosphatase: cdh (MULP_03712).
  CDP-diacylglycerol <=> Phosphatidylserine. CDP-diacylglycerol + L-Serine <=> CMP + Phosphatidylserine (R01800, EC 2.7.8.8). Catalysed by CDP-diacylglycerol---serine O-phosphatidyltransferase: pssA (MULP_00756).
  Phosphatidylserine <=> Phosphatidylethanolamine. Phosphatidylserine <=> Phosphatidylethanolamine + CO2 (R02055, EC 4.1.1.65). Catalysed by phosphatidylserine decarboxylase: psd (MULP_00757).
  Phosphatidate <=> CDP-diacylglycerol. CTP + Phosphatidate <=> Diphosphate + CDP-diacylglycerol (R01799, EC 2.7.7.41). Catalysed by phosphatidate cytidylyltransferase: cdsA (MULP_01987).
  Phosphatidate <=> 1-Acyl-sn-glycerol 3-phosphate. Phosphatidate + CoA <=> 1-Acyl-sn-glycerol 3-phosphate + Acyl-CoA (R02241, EC 2.3.1.51). Catalysed by 1-acyl-sn-glycerol-3-phosphate acyltransferase: MULP_03455.
  Phosphatidylcholine <=> 1,2-Diacyl-sn-glycerol. Phosphatidylcholine + H2O <=> 1,2-Diacyl-sn-glycerol + Choline phosphate (R01312, EC 3.1.4.3). Catalysed by phospholipase C: plcB (MULP_03825), plcB_5 (MULP_03907), plcB_1 (MULP_04061), plcB_6 (MULP_04944).
  1,2-Diacyl-sn-glycerol <=> Phosphatidate. ATP + 1,2-Diacyl-sn-glycerol <=> ADP + Phosphatidate (R02240, EC 2.7.1.107). Catalysed by diacylglycerol kinase (ATP): dagK (MULP_03605).
  Links Triacylglycerol and 1,2-Diacyl-sn-glycerol. Triacylglycerol + CoA <=> 1,2-Diacyl-sn-glycerol + Acyl-CoA (R02251, EC 2.3.1.20). Catalysed by wax synthase / diacylglycerol O-acyltransferase: MULP_00456, MULP_00534, MULP_01300, MULP_01479, MULP_01639, MULP_01749, MULP_01967, tgs4 (MULP_02329), MULP_02330, MULP_02371, MULP_02934, MULP_03080, MULP_03531, MULP_03560, MULP_03561, MULP_03666, MULP_04076, MULP_05590; diacylglycerol O-acyltransferase / trehalose O-mycolyltransferase / mycolyltransferase Ag85: fbpC (MULP_00305), fbpB (MULP_02535), fbpC_2 (MULP_04773), fbpA (MULP_05647).

The pathway described above: Biosynthesis of secondary metabolites - Mycobacterium liflandii
KEGG pathway mli01110
